AGORA2 Staphylococcus epidermidis VCU081: Bile acid metabolism
Organism: Staphylococcus epidermidis VCU081
3 reactions and 6 genes.

1. Glycodeoxycholate hydrolysis by bile salt hydrolase (EC 3.5.1.24)
   Glycodeoxycholic Acid + H2O → deoxycholic acid + Glycine + H+  (extracellular space)
   Genes: aae [WP_001829380.1] or SEVCU081_RS08420 or WP_002469034.1

2. rxn03289
   3alpha,7alpha,12alpha,24-Tetrahydroxy-5beta-cholestanoyl-CoA + NAD+ ⇌ 3alpha,7alpha,12alpha-trihydroxy-24-oxo-5beta-cholestan-26-oyl-CoA(4-) + H+ + NADH  (cytosol)
   Genes: EQW00_RS03020 [WP_002438397.1] or SEVCU081_RS02890 or SEVCU081_RS01865

3. Taurodeoxycholate hydrolysis by bile salt hydrolase (EC 3.5.1.24)
   H2O + Taurodeoxycholic acid → deoxycholic acid + Taurine  (extracellular space)
   Genes: aae [WP_001829380.1] or SEVCU081_RS08420 or WP_002469034.1